Lactobacillus helveticus H9 (Tjmoutinho/Lactobacillus): Tryptophan metabolism
Organism: Lactobacillus helveticus H9
5 reactions and 2 genes.
The model file names no subsystems; reactions are grouped by the subsystem or pathway that their identifiers have in BiGG, VMH, KEGG or MetaCyc, so a group may be only a fragment of its pathway.

1. 5-Hydroxykynurenamine decarboxy-lyase, EC 4.1.1.28
   CO2 + 5-Hydroxykynurenamine ⇌ H+ + 5-Hydroxykynurenine  (cytosol)
   Genes: 767456_._3_._peg_._1153

2. L-Tryptophan decarboxy-lyase, EC 4.1.1.105, 4.1.1.28
   L-Tryptophan + H+ → CO2 + Tryptamine  (cytosol)
   Genes: 767456_._3_._peg_._1153

3. rxn03366, EC 1.2.1.-
   H2O + NADP + 5-(2'-Formylethyl)-4,6-dihydroxypicolinate ⇌ NADPH + 2 H+ + 5-(2'-Carboxyethyl)-4,6-dihydroxypicolinate  (cytosol)
   Genes: 767456_._3_._peg_._897

4. rxn03365, EC 1.2.1.-
   H2O + NAD + 5-(2'-Formylethyl)-4,6-dihydroxypicolinate ⇌ NADH + 2 H+ + 5-(2'-Carboxyethyl)-4,6-dihydroxypicolinate  (cytosol)
   Genes: 767456_._3_._peg_._897

5. 5-Hydroxy-L-tryptophan decarboxy-lyase, EC 4.1.1.28
   H+ + 5-Hydroxy-L-tryptophan ⇌ CO2 + Serotonin  (cytosol)
   Genes: 767456_._3_._peg_._1153